KBase model GCF_001652465.1: Benzoate degradation
Organism: Microbacterium aurantiacum
4 reactions and 5 genes.
The model file names no subsystems; reactions are grouped by the subsystem or pathway that their identifiers have in BiGG, VMH, KEGG or MetaCyc, so a group may be only a fragment of its pathway.

reaction | equation | compartment | EC | gene rule | PMID
rxn01192_c0: Protocatechuate:oxygen 3,4-oxidoreductase (decyclizing) | O2 + Protocatechuate => 2 H+ + 3-Carboxy-cis,cis-muconate | cytosol | 1.13.11.3 | A8L33_RS01315 or A8L33_RS01320 | -
rxn02369_c0: 2-Carboxy-2,5-dihydro-5-oxofuran-2-acetate lyase (decyclizing) | 4-Carboxymuconolactone <=> H+ + 3-Carboxy-cis,cis-muconate | cytosol | 5.5.1.2 | A8L33_RS01310 | -
rxn02483_c0: 4-Carboxymuconolactone carboxy-lyase | H+ + 4-Carboxymuconolactone => CO2 + 3-oxoadipate-enol-lactone | cytosol | 4.1.1.44 | A8L33_RS01300 | -
rxn02144_c0: 4-Carboxymethylbut-3-en-4-olide enol-lactonohydrolase | H2O + 3-oxoadipate-enol-lactone => H+ + 3-Oxoadipate | cytosol | 3.1.1.24 | A8L33_RS01305 | -